thiazole component of thiamine diphosphate biosynthesis I in an organism or community that the file does not name
Subsystem of bin1 (pavan-kumar-s/community_modelling), a genome-scale metabolic model of an organism or community that the file does not name. It holds 6 reactions and 7 genes.

reaction | equation | compartment | EC | gene rule | PMID
rxn03909_c0: 1-Deoxy-D-xylulose-5-phosphate pyruvate-lyase (carboxylating) | H+ + Pyruvate + Glyceraldehyde3-phosphate -> CO2 + 1-deoxy-D-xylulose5-phosphate | cytosol | 2.2.1.7, 4.1.3.37 | NODE_3_152379_150526 | -
rxn27289_c0: thiazole synthase | 1-deoxy-D-xylulose5-phosphate + Iminoglycine + C-terminal Gly-NH-CH(2)-C(O)SH residue -> 2 H2O + (2R,5Z)-4-methyl-5-[2-(phosphonatooxy)ethylidene]-2,5-dihydro-1,3-thiazole-2-carboxylate + C-terminal Gly-Gly residue | cytosol | 2.8.1.10 | NODE_48_15375_16127 | -
rxn25839_c0: ATP:[ThiS] adenylyltransferase | ATP + C-terminal Gly-Gly residue -> PPi + Adenylated-ThiS-Proteins | cytosol | 2.7.7.73 | NODE_48_14434_15186 | -
rxn25838_c0: RXN-9788 | 2 Reducedferredoxin + a ThiI persulfide + Adenylated-ThiS-Proteins -> AMP + 2 Oxidizedferredoxin + a [ThiI sulfur-carrier protein]-L-cysteine + C-terminal Gly-NH-CH(2)-C(O)SH residue | cytosol | 2.8.1.7 | NODE_1_1498506_1497289 or NODE_17_106165_104954 or NODE_2_215981_217168 | -
rxn25837_c0: RXN-9787 | L-Cysteine + a [ThiI sulfur-carrier protein]-L-cysteine -> L-Alanine + a ThiI persulfide | cytosol | 2.8.1.7 | NODE_1_1498506_1497289 or NODE_17_106165_104954 or NODE_2_215981_217168 | -
rxn90017_c0: 2-iminoacetate synthase | NADPH + S-Adenosyl-L-methionine + L-Tyrosine -> H+ + NADP + L-Methionine + 5'-Deoxyadenosine + p-Cresol + Iminoglycine | cytosol | 4.1.99.19 | NODE_48_16142_17269 | -

Genes: NODE_3_152379_150526, NODE_1_1498506_1497289, NODE_17_106165_104954, NODE_2_215981_217168, NODE_48_14434_15186, NODE_48_15375_16127, NODE_48_16142_17269